CG (cumbof/muODE): D-glucarate degradation I
Organism: an organism or community that the file does not name
5 reactions and 4 genes.

1. (R)-Glycerate:NAD+ oxidoreductase (rxn01280_c0), EC 1.1.1.60
   H+ + Tartronate semialdehyde + NADH => NAD + Glycerate  (cytosol)
   Genes: CP102272_1_3455

2. ATP:(R)-glycerate 2-phosphotransferase (rxn08647_c0), EC 2.7.1.165
   ATP + Glycerate => H+ + ADP + 2-Phospho-D-glycerate  (cytosol)
   Genes: CP102272_1_1854

3. (R)-Glycerate:NADP+ oxidoreductase (rxn01281_c0), EC 1.1.1.60
   H+ + Tartronate semialdehyde + NADPH => NADP + Glycerate  (cytosol)
   Genes: CP102272_1_3455

4. D-Glucarate hydro-lyase (rxn01989_c0), EC 4.2.1.40
   D-Glucarate => H2O + 5-Dehydro-4-deoxy-D-glucarate  (cytosol)
   Genes: CP102272_1_3446 or CP102272_1_3447

5. D-glucarate hydro-lyase (rxn07845_c0), EC 4.2.1.40
   D-Glucarate => H2O + 2-Dehydro-3-deoxy-D-glucarate  (cytosol)
   Genes: CP102272_1_3446 or CP102272_1_3447

Genes: CP102272_1_3455, CP102272_1_3446, CP102272_1_3447, CP102272_1_1854